iNV706 (Fxe/biomodels): Transport, extracellular
Organism: an organism or community that the file does not name
23 reactions and 16 genes.
The model file names no subsystems; reactions are grouped by the subsystem or pathway that their identifiers have in BiGG, VMH, KEGG or MetaCyc, so a group may be only a fragment of its pathway.

1. L-aspartate transport in via proton symport
   L-Aspartate [extracellular space] + H+ [extracellular space] <=> L-Aspartate [cytosol] + H+ [cytosol]
   Genes: EF0387

2. guanosine transport in/out via proton symporter
   Guanosine [extracellular space] + H+ [extracellular space] => Guanosine [cytosol] + H+ [cytosol]
   Genes: (EF0178) and (EF0179)

3. CO2 transport out via diffusion
   CO2 [extracellular space] <=> CO2 [cytosol]
   Genes: unknown gene

4. formate transport via proton symport (or antiport depending on reaction direction)
   Formate [extracellular space] <=> Formate [cytosol]
   Genes: (EF3069) or (EF0094) or (EF1386)

5. guanine transport in via proton symport
   Guanine [extracellular space] + H+ [extracellular space] => Guanine [cytosol] + H+ [cytosol]
   Genes: EF2935

6. cytosine transport in/out via proton symporter
   Cytosine [extracellular space] + H+ [extracellular space] <=> Cytosine [cytosol] + H+ [cytosol]
   Genes: (EF3277) and (EF0178) and (EF0179)

7. malate transport in via proton symport
   H+ [extracellular space] + L-Malate [extracellular space] => H+ [cytosol] + L-Malate [cytosol]
   Genes: EF1920

8. hydrogen sulfide diffusion
   Hydrogen sulfide [cytosol] <=> hydrogen sulfide [cell]

9. adenine transporter
   Adenine [extracellular space] <=> Adenine [cytosol]
   Genes: unknown gene

10. hypoxanthine transport in via proton symport
   H+ [extracellular space] + Hypoxanthine [extracellular space] => H+ [cytosol] + Hypoxanthine [cytosol]
   Genes: EF2935

11. glycolate transport via proton symport, reversible
   Glycolate [extracellular space] + H+ [extracellular space] <=> Glycolate [cytosol] + H+ [cytosol]
   Genes: unknown gene

12. uridine transport in/out via proton symporter
   H+ [extracellular space] + Uridine [extracellular space] => H+ [cytosol] + Uridine [cytosol]
   Genes: (EF0178) and (EF0179)

13. L-glutamate transport in/out via proton symporter
   L-Glutamate [extracellular space] + H+ [extracellular space] <=> L-Glutamate [cytosol] + H+ [cytosol]
   Genes: (EF0744) or (EF3022) or (EF0387)

14. fumarate transport in via proton symport
   Fumarate [extracellular space] + H+ [extracellular space] => Fumarate [cytosol] + H+ [cytosol]
   Genes: EF1920

15. ribose transport in via proton symporter
   H+ [extracellular space] + D-Ribose [extracellular space] => H+ [cytosol] + D-Ribose [cytosol]
   Genes: EF2959

16. Biotin uptake
   Biotin [extracellular space] + H+ [extracellular space] => Biotin [cytosol] + H+ [cytosol]
   Genes: EF3072

17. ammonium transporter family protein
   Ammonium [extracellular space] <=> Ammonium [cytosol]
   Genes: EF0547

18. phenylacetaldehyde transport
   Phenylacetaldehyde [cytosol] <=> Phenylacetaldehyde [extracellular space]
   Genes: unknown gene

19. pyruvate reversible transport via proton symport
   H+ [extracellular space] + Pyruvate [extracellular space] <=> H+ [cytosol] + Pyruvate [cytosol]
   Genes: unknown gene

20. Nicotinic acid uptake
   Nicotinate [extracellular space] => Nicotinate [cytosol]
   Genes: EF0739

21. O2 transport in via diffusion
   O2 [extracellular space] <=> O2 [cytosol]
   Genes: unknown gene

22. acetaldehyde reversible transport
   Acetaldehyde [extracellular space] <=> Acetaldehyde [cytosol]
   Genes: unknown gene

23. Pantothenate reversible transport via proton symport
   H+ [extracellular space] + pnto_R [extracellular space] <=> H+ [cytosol] + pnto_R [cytosol]
   Genes: EF2657

Genes: EF0387, EF0178, EF0179, EF3069, EF0094, EF1386, EF2935, EF3277, EF1920, EF0744, EF3022, EF2959, EF3072, EF0547, EF0739, EF2657